# Tyrosine metabolism - Brucella suis bv. 2 Bs143CITA
KEGG pathway bsui00350
Organism: Brucella suis bv. 2 Bs143CITA (Prokaryotes > Bacteria > Alphaproteobacteria > Brucella)
Genes are placed on KEGG's reference pathway by orthology. The organism may not use every step.
Class: Metabolism > Amino acid metabolism

Reactions
  L-Tyrosine <=> 3-(4-Hydroxyphenyl)pyruvate. L-Tyrosine + 2-Oxoglutarate <=> 3-(4-Hydroxyphenyl)pyruvate + L-Glutamate (R00734, EC 2.6.1.1, 2.6.1.9). Catalysed by aspartate aminotransferase: BSSP1_I1514; histidinol-phosphate aminotransferase: hisC (BSSP1_I1073), hisC (BSSP1_I1788).
  2-Hydroxy-5-carboxymethylmuconate semialdehyde <=> 5-Carboxymethyl-2-hydroxymuconate. 2-Hydroxy-5-carboxymethylmuconate semialdehyde + NAD+ + H2O <=> 5-Carboxymethyl-2-hydroxymuconate + NADH + H+ (R04418, EC 1.2.1.60). Catalysed by 5-carboxymethyl-2-hydroxymuconic-semialdehyde dehydrogenase: hpaE (BSSP1_II1355).
  5-Carboxymethyl-2-hydroxymuconate <=> 5-Carboxy-2-oxohept-3-enedioate (R04379, EC 5.3.3.10). Catalysed by 5-carboxymethyl-2-hydroxymuconate isomerase: BSSP1_II1356.
  3-Fumarylpyruvate => Pyruvate + Fumarate. 3-Fumarylpyruvate + H2O <=> Fumarate + Pyruvate (R01085, EC 3.7.1.20). Catalysed by fumarylpyruvate hydrolase: BSSP1_I0057.
  2-Hydroxyhepta-2,4-dienedioate => 2,4-Dihydroxyhept-2-enedioate. 2-Hydroxyhepta-2,4-dienedioate + H2O <=> 2,4-Dihydroxyhept-2-enedioate (R06897, EC 4.2.1.-). Catalysed by 2-oxo-hept-3-ene-1,7-dioate hydratase: BSSP1_II1352.
  2,4-Dihydroxyhept-2-enedioate => Succinate semialdehyde. Succinate semialdehyde + Pyruvate <=> 2,4-Dihydroxyhept-2-enedioate (R01647, EC 4.1.2.52). Catalysed by 4-hydroxy-2-oxoheptanedioate aldolase: BSSP1_I0862, hpaI (BSSP1_II1350).
  Succinate semialdehyde => Succinate. Succinate semialdehyde + NAD+ + H2O <=> Succinate + NADH + H+ (R00713, EC 1.2.1.16). Catalysed by succinate-semialdehyde dehydrogenase / glutarate-semialdehyde dehydrogenase: BSSP1_II0353, BSSP1_II1031, BSSP1_II1084.
  Succinate semialdehyde => Succinate. Succinate semialdehyde + NADP+ + H2O <=> Succinate + NADPH + H+ (R00714, EC 1.2.1.16, 1.2.1.79). Catalysed by succinate-semialdehyde dehydrogenase / glutarate-semialdehyde dehydrogenase: BSSP1_II0353, BSSP1_II1031, BSSP1_II1084.
  2-Oxohept-3-enedioate => 2,4-Dihydroxyhept-2-enedioate. 2-Oxohept-3-enedioate + H2O <=> 2,4-Dihydroxyhept-2-enedioate (R04132, EC 4.2.1.-). Catalysed by 2-oxo-hept-3-ene-1,7-dioate hydratase: BSSP1_II1352.
  3,4-Dihydroxyphenylethyleneglycol <=> 3,4-Dihydroxymandelaldehyde. 3,4-Dihydroxyphenylethyleneglycol + NAD+ <=> 3,4-Dihydroxymandelaldehyde + NADH + H+ (R04880, EC 1.1.1.1). Catalysed by alcohol dehydrogenase: BSSP1_I0856, BSSP1_II0355, BSSP1_II0675; S-(hydroxymethyl)glutathione dehydrogenase / alcohol dehydrogenase: BSSP1_I0128; alcohol dehydrogenase, propanol-preferring: BSSP1_I0200, BSSP1_I0640.
